Valine, leucine, and isoleucine metabolism in Bifidobacterium longum subsp longum 35B
Subsystem of AGORA2 Bifidobacterium longum subsp longum 35B, a genome-scale metabolic model of Bifidobacterium longum subsp longum 35B, version 2.01. It holds 26 reactions and 17 genes.

1. dihydroxy-acid dehydratase (2,3-dihydroxy-3-methylbutanoate) (DHAD1), EC 4.2.1.9
   (R)-2,3-Dihydroxy-3-methylbutanoate -> 3-methyl-2-oxobutanoate + H2O  (cytosol)
   Genes: 1161904.3.929.peg

2. 3-methyl-2-oxobutanoate synthase (3MOBS), EC 2.3.3.13, 4.1.3.12
   3-Carboxy-3-hydroxy-4-methylpentanoate + CoA + H+ <-> 3-methyl-2-oxobutanoate + Acetyl-CoA + H2O  (cytosol)
   Genes: 1161904.3.1630.peg

3. Valine Transaminase (VALTA), EC 2.6.1.42, 2.6.1.6
   2-Oxoglutarate + L-valine <-> 3-methyl-2-oxobutanoate + L-glutamate  (cytosol)
   Genes: 1161904.3.1175_18.peg

4. Isoleucine Transaminase (ILETA), EC 2.6.1.42
   2-Oxoglutarate + L-isoleucine <-> 3-methyl-2-oxopentanoate + L-glutamate  (cytosol)
   Genes: 1161904.3.1175_18.peg

5. 2-oxoisovalerate dehydrogenase (acylating; 3-methyl-2-oxopentanoate) (OIVD3), EC 1.2.1.25
   3-methyl-2-oxopentanoate + CoA + NAD+ -> 2-methylbutanoyl-CoA(4-) + CO2 + NADH  (cytosol)

6. Leucine Transaminase (LEUTA), EC 2.6.1.42, 2.6.1.6, 2.6.1.67
   2-Oxoglutarate + L-leucine <-> 4-methyl-2-oxopentanoate + L-glutamate  (cytosol)
   Genes: 1161904.3.1175_18.peg

7. 2-oxoisovalerate dehydrogenase (acylating; 4-methyl-2-oxopentaoate) (OIVD1r), EC 1.2.1.25
   4-methyl-2-oxopentanoate + CoA + NAD+ <-> CO2 + Isovaleryl-CoA + NADH  (cytosol)

8. Alpha-ketovalerate biosynthesis (AKVALS)
   2-Oxobutanoate + Acetyl-CoA + H2O + NAD+ -> alpha-Ketovalerate + CO2 + CoA + H+ + NADH  (cytosol)

9. L-norvaline biosynthesis (NORVALS)
   alpha-Ketovalerate + NADH + Ammonium -> H2O + NAD+ + L-Norvaline  (cytosol)

10. L-norvaline decarboxylase (NORVALDC)
   H+ + L-Norvaline -> n-butylamine + CO2  (cytosol)

11. 3 hydroxyisobutyrate dehydrogenase (HIBD), EC 1.1.1.31
   3-hydroxy-2-methylpropanoate + NAD+ -> 2-methyl-3-oxopropanoate + H+ + NADH  (cytosol)
   Genes: WP_012471763.1

12. (2R,3S)-3-methylmalate:NAD+ oxidoreductase (IPMD2)
   D-erythro-3-Methylmalate + NAD+ -> 2-Oxobutanoate + CO2 + NADH  (cytosol)
   Genes: 1161904.3.1740.peg

13. (S)-2-Aceto-2-hydroxybutanoate pyruvate-lyase (carboxylating) (ACHBPL), EC 2.2.1.6
   2-Oxobutanoate + Hydroxy ethyl Thiamin diphosphate <-> (S)-2-Aceto-2-hydroxybutanoate + Thiamine diphosphate  (cytosol)
   Genes: 1161904.3.2063_7.peg or 1161904.3.2064_6.peg

14. (S)-2-Aceto-2-hydroxybutanoate isomerase (2AHBUTI), EC 1.1.1.86, 5.4.99.3
   (S)-2-Aceto-2-hydroxybutanoate <-> (R)-3-Hydroxy-3-methyl-2-oxopentanoate  (cytosol)
   Genes: (HMPREF1314_RS02240 or HMPREF1314_RS02235) or (HMPREF1314_RS02240 or HMPREF1314_RS02235)

15. (R)-2,3-Dihydroxy-3-methylpentanoate:NADP+ oxidoreductase (23DHMPO), EC 1.1.1.86
   (R)-2,3-Dihydroxy-3-methylpentanoate + NADP+ <-> (R)-3-Hydroxy-3-methyl-2-oxopentanoate + H+ + NADPH  (cytosol)
   Genes: (HMPREF1314_RS02240 or HMPREF1314_RS02235) or (HMPREF1314_RS02240 or HMPREF1314_RS02235)

16. ketol-acid reductoisomerase (2-Acetolactate) (KARA2), EC 1.1.1.86
   (S)-2-Aceto-2-hydroxybutanoate + H+ + NADPH <-> (R)-2,3-Dihydroxy-3-methylpentanoate + NADP+  (cytosol)
   Genes: 1161904.3.1670.peg or 1161904.3.1672.peg

17. Dihydroxy-acid dehydratase (2,3-dihydroxy-3-methylpentanoate) (DHAD2), EC 4.2.1.9
   (R)-2,3-Dihydroxy-3-methylpentanoate -> 3-methyl-2-oxopentanoate + H2O  (cytosol)
   Genes: 1161904.3.929.peg

18. pyruvatethiamin diphosphate acetaldehydetransferase (ACLS_a), EC 2.2.1.6
   H+ + Pyruvate + Thiamine diphosphate -> CO2 + Hydroxy ethyl Thiamin diphosphate  (cytosol)
   Genes: (WP_007054813.1 or HMPREF1314_RS00400) and (WP_007054814.1 or HMPREF1314_RS00395)

19. 2-Acetolactate pyruvate-lyase (carboxylating) (ACLS_b), EC 2.2.1.6
   (S)-2-Acetolactate + Thiamine diphosphate <-> Hydroxy ethyl Thiamin diphosphate + Pyruvate  (cytosol)
   Genes: 1161904.3.2063_7.peg or 1161904.3.2064_6.peg

20. 3-isopropylmalate dehydrogenase (EC 1.1.1.85) (IPMDr)
   3-Carboxy-2-hydroxy-4-methylpentanoate + NAD+ <-> 3-Carboxy-4-methyl-2-oxopentanoate + H+ + NADH  (cytosol)
   Genes: 1161904.3.1740.peg

21. 2-Oxo-4-methyl-3-carboxypentanoate decarboxylation (OMCDC), EC 1.1.1.85
   3-Carboxy-4-methyl-2-oxopentanoate + H+ -> 4-methyl-2-oxopentanoate + CO2  (cytosol)

22. 3-isopropylmalate dehydratase (IPPMIa), EC 4.2.1.33
   3-Carboxy-2-hydroxy-4-methylpentanoate <-> 2-Isopropylmaleate + H2O  (cytosol)
   Genes: 1161904.3.1523_15.peg or 1161904.3.1524_16.peg

23. 2-isopropylmalate hydratase (IPPMIb), EC 4.2.1.33
   2-Isopropylmaleate + H2O <-> 3-Carboxy-3-hydroxy-4-methylpentanoate  (cytosol)
   Genes: 1161904.3.1523_15.peg or 1161904.3.1524_16.peg

24. ketol-acid reductoisomerase (2,3-dihydroxy-3-methylbutanoate) (KARA1), EC 1.1.1.86
   (R)-2,3-Dihydroxy-3-methylbutanoate + NADP+ <-> (S)-2-Acetolactate + H+ + NADPH  (cytosol)
   Genes: 1161904.3.1670.peg or 1161904.3.1672.peg

25. (S)-2-Acetolactate isomerase (ALACI), EC 5.4.99.3, 1.1.1.86
   (S)-2-Acetolactate <-> 2-Oxo-3-hydroxyisovalerate  (cytosol)
   Genes: 1161904.3.1670.peg or 1161904.3.1672.peg

26. ketol-acid reductoisomerase (2,3-dihydroxy-3-methylbutanoate) (KARA3), EC 1.1.1.86
   (R)-2,3-Dihydroxy-3-methylbutanoate + NADP+ <-> 2-Oxo-3-hydroxyisovalerate + H+ + NADPH  (cytosol)
   Genes: 1161904.3.1670.peg or 1161904.3.1672.peg